Carbon metabolism - Pseudocolwellia antarctica HL-MZ7
KEGG pathway panv01200
Organism: Pseudocolwellia antarctica HL-MZ7 (Prokaryotes > Bacteria > other Gammaproteobacteria > Alteromonadales)
Genes are placed on KEGG's reference pathway by orthology. The organism may not use every step.
Only part of this genome's gene assignments is listed here.
Class: Pathway map

Glycine cleavage system (module M00621, partly present):
1) Glycine + Lipoylprotein => [Protein]-S8-aminomethyldihydrolipoyllysine + CO2. Reaction R03425.
2) [Protein]-S8-aminomethyldihydrolipoyllysine + Tetrahydrofolate <=> Dihydrolipoylprotein + 5,10-Methylenetetrahydrofolate + Ammonia (R04125, EC 2.1.2.10). Catalysed by glycine cleavage system T protein (aminomethyltransferase): gcvT (ACPUVN_10975).
3) Dihydrolipoylprotein => Lipoylprotein. Dihydrolipoylprotein + NAD+ <=> Lipoylprotein + NADH + H+ (R03815, EC 1.8.1.4). Catalysed by dihydrolipoyl dehydrogenase: lpdA (ACPUVN_01135).
4) From the substrate of step 2: Glycine + Tetrahydrofolate => Ammonia + 5,10-Methylenetetrahydrofolate. Glycine + Tetrahydrofolate + NAD+ <=> 5,10-Methylenetetrahydrofolate + Ammonia + CO2 + NADH + H+ (R01221, EC 1.4.1.27). Catalysed by dihydrolipoyl dehydrogenase: lpdA; glycine cleavage system T protein (aminomethyltransferase): gcvT.

Further reactions:
- Succinate <=> Succinyl-CoA. ATP + Succinate + CoA <=> ADP + Orthophosphate + Succinyl-CoA (R00405, EC 6.2.1.5). Catalysed by succinyl-CoA synthetase alpha subunit: sucD (ACPUVN_09445); succinyl-CoA synthetase beta subunit: sucC (ACPUVN_09450).
- Phosphoenolpyruvate => Pyruvate. ATP + Pyruvate <=> ADP + Phosphoenolpyruvate (R00200, EC 2.7.1.40). Catalysed by pyruvate kinase: pyk (ACPUVN_08320).
- Acetate => Acetyl-CoA. ATP + Acetate + CoA <=> AMP + Diphosphate + Acetyl-CoA (R00235, EC 6.2.1.1). Catalysed by acetyl-CoA synthetase: acs (ACPUVN_12485).
- Pyruvate => Acetyl-CoA. Pyruvate + CoA + NAD+ <=> Acetyl-CoA + CO2 + NADH + H+ (R00209, EC 1.2.1.104). Catalysed by dihydrolipoyl dehydrogenase: lpdA.
- 2-Oxoglutarate => Succinyl-CoA. 2-Oxoglutarate + CoA + NAD+ <=> Succinyl-CoA + CO2 + NADH + H+ (R08549, EC 1.2.1.105). Catalysed by dihydrolipoyl dehydrogenase: lpdA.
- L-Serine => Ammonia + Pyruvate. L-Serine <=> Pyruvate + Ammonia (R00220, EC 4.3.1.19). Catalysed by threonine dehydratase: ilvA (ACPUVN_17005).

Other genes on the map:
- prpB (ACPUVN_09155): methylisocitrate lyase [K03417; EC 4.1.3.30]
